A KEGG organism pathway
Organism: Chlamydia trachomatis L2b/Ams4 (Prokaryotes > Bacteria > Chlamydiota > Chlamydia)
Derived from the reference map by orthology, which does not show that the pathway is active here.

[Reactions]
* L-Selenocysteine => L-Alanine + Hydrogen selenide. L-Selenocysteine + Reduced acceptor <=> Hydrogen selenide + L-Alanine + Acceptor (R03599, EC 4.4.1.16). Catalysed by cysteine desulfurase / selenocysteine lyase: L2BAMS4_00726.
* L-Selenomethionine => Selenomethionyl-tRNA(Met). ATP + L-Selenomethionine + tRNA(Met) <=> AMP + Diphosphate + Selenomethionyl-tRNA(Met) (R04773, EC 6.1.1.10). Catalysed by methionyl-tRNA synthetase: L2BAMS4_00034.
* Selenite => Hydrogen selenide. Hydrogen selenide + 3 NADP+ + 3 H2O <=> Selenite + 3 NADPH + 5 H+ (R03596, EC 1.8.1.9). Catalysed by thioredoxin reductase (NADPH): L2BAMS4_00100.
* Methylselenic acid => Methaneselenol. 2 NADPH + 2 H+ + Methylselenic acid <=> 2 NADP+ + 2 H2O + Methaneselenol (R09372, EC 1.8.1.9). Catalysed by thioredoxin reductase (NADPH): L2BAMS4_00100.

This pathway is Selenocompound metabolism - Chlamydia trachomatis L2b/Ams4.
KEGG pathway ctls00450
Class: Metabolism > Metabolism of other amino acids
